Pentose phosphate pathway in Borrelia burgdorferi (strain ZS7)
Subsystem of Path2Models BMID000000141598, a genome-scale metabolic model of Borrelia burgdorferi (strain ZS7). It holds 11 reactions and 8 genes.
The model assigns no subsystems; reactions are grouped by the KEGG pathway of their KEGG reaction, so a group may be only a fragment of its pathway. Arrows are two-way because the pipeline did not curate directions.

- D-fructofuranose 1,6-bisphosphate(4-) <=> D-glyceraldehyde 3-phosphate + glycerone phosphate in the intracellular. D-fructose-1,6-bisphosphate D-glyceraldehyde-3-phosphate-lyase (glycerone-phosphate-forming) (EC 4.1.2.13), encoded by BbuZS7_0451.
- H(+) + D-fructofuranose 1,6-bisphosphate(4-) + ADP <=> ATP + beta-D-fructofuranose 6-phosphate(2-) in the intracellular. ATP:D-fructose-6-phosphate 1-phosphotransferase (EC 2.7.1.11), encoded by BbuZS7_0751.
- beta-D-fructofuranose 6-phosphate(2-) <=> alpha-D-glucose 6-phosphate(2-) in the intracellular. alpha-D-Glucose 6-phosphate ketol-isomerase (EC 5.3.1.9), encoded by BbuZS7_0755.
- alpha-D-glucose 6-phosphate(2-) <=> beta-D-glucose 6-phosphate(2-) in the intracellular. alpha-D-Glucose 6-phosphate ketol-isomerase (EC 5.1.3.15, 5.3.1.9), encoded by BbuZS7_0755.
- H(+) + 6-O-phosphono-D-glucono-1,5-lactone + NADPH <=> NADP(+) + beta-D-glucose 6-phosphate(2-) in the intracellular. D-glucose-6-phosphate:NADP+ 1-oxidoreductase (EC 1.1.1.49), encoded by BbuZS7_0656.
- CO(2) + D-ribulose 5-phosphate(2-) + NADPH <=> 6-phosphonatooxy-D-gluconate + NADP(+) in the intracellular. 6-phospho-D-gluconate:NADP+ 2-oxidoreductase (decarboxylating) (EC 1.1.1.-, 1.1.1.44), encoded by BbuZS7_0571.
- H2O + 6-O-phosphono-D-glucono-1,5-lactone <=> H(+) + 6-phosphonatooxy-D-gluconate in the intracellular. 6-Phospho-D-glucono-1,5-lactone lactonohydrolase (EC 3.1.1.31), encoded by BbuZS7_0227.
- H2O + D-fructofuranose 1,6-bisphosphate(4-) <=> beta-D-fructofuranose 6-phosphate(2-) + phosphate in the intracellular. D-Fructose-1,6-bisphosphate 1-phosphohydrolase (EC 3.1.3.11), encoded by BbuZS7_0751.
- H(+) + AMP + D-fructofuranose 1,6-bisphosphate(4-) <=> ADP + beta-D-fructofuranose 6-phosphate(2-) in the intracellular. ADP:D-fructose-6-phosphate 1-phosphotransferase (EC 2.7.1.146), encoded by BbuZS7_0751.
- H(+) + AMP + 5-phosphoribosyl diphosphate <=> ATP + D-ribose 5-phosphate in the intracellular. ATP:D-ribose-5-phosphate diphosphotransferase (EC 2.7.6.1), encoded by BbuZS7_0554.
- D-ribulose 5-phosphate(2-) <=> D-ribose 5-phosphate in the intracellular. D-ribose-5-phosphate aldose-ketose-isomerase (EC 5.3.1.20, 5.3.1.6), encoded by BbuZS7_0677.